Transport, Outer Membrane in Achromobacter
Subsystem of Fig3A_workspace (cristalzucsd/Achromobacter_xylosoxidans), a genome-scale metabolic model of Achromobacter. It holds 29 reactions and 14 genes.

1. Inosine transport via diffusion (extracellular to periplasm) (INStex)
   Inosine [extracellular space] <-> Inosine [periplasm]
   Genes: 222.273.peg.4692

2. Coprogen transport via ton system (extracellular) (CPGNtonex)
   H+ [periplasm] + Coprogen [extracellular space] -> H+ [cytosol] + Coprogen [periplasm]
   Genes: 222.273.peg.845 and 222.273.peg.1893

3. Ferric-dicitrate transport via ton system (extracellular) (FE3DCITtonex)
   H+ [periplasm] + Fe(III)dicitrate [extracellular space] -> H+ [cytosol] + Fe(III)dicitrate [periplasm]
   Genes: 222.273.peg.845

4. Fe-enterobactin transport via ton system (extracellular) (FEENTERtonex)
   Fe-enterobactin [extracellular space] + H+ [periplasm] -> H+ [cytosol] + Fe-enterobactin [periplasm]
   Genes: 222.273.peg.3827 and 222.273.peg.845 and 222.273.peg.1893

5. Fatty acid (dodecanoate) transport via facilitated irreversible diffusion (extracellular to periplasm) (DDCAtexi)
   Dodecanoate (n-C12:0) [extracellular space] -> Dodecanoate (n-C12:0) [periplasm]
   Genes: 222.273.peg.4369

6. Tetradecanoate transport via facilitated irreversible diffusion (extracellular to periplasm) (TTDCAtexi)
   Tetradecanoate (n-C14:0) [extracellular space] -> Tetradecanoate (n-C14:0) [periplasm]
   Genes: 222.273.peg.4369

7. Hexadecanoate transport via facilitated irreversible diffusion (extracellular to periplasm) (HDCAtexi)
   Hexadecanoate (n-C16:0) [extracellular space] -> Hexadecanoate (n-C16:0) [periplasm]
   Genes: 222.273.peg.4369

8. Octadecanoate transport via facilitated irreversible diffusion (extracellular to periplasm) (OCDCAtexi)
   Octadecanoate (n-C18:0) [extracellular space] -> Octadecanoate (n-C18:0) [periplasm]
   Genes: 222.273.peg.4369

9. Octadecenoate (n-C18:1) transport via facilitated irreversible diffusion (extracellular to periplasm) (OCDCEAtexi)
   Octadecenoate (n-C18:1) [extracellular space] -> Octadecenoate (n-C18:1) [periplasm]
   Genes: 222.273.peg.4369

10. Ferrichrome transport via ton system (extracellular) (FECRMtonex)
   H+ [periplasm] + Ferrichrome [extracellular space] -> H+ [cytosol] + Ferrichrome [periplasm]
   Genes: (222.273.peg.1893 and 222.273.peg.845) and 222.273.peg.1504

11. Fe(III)hydroxamine transport via ton system (extracellular) (FE3HOXtonex)
   H+ [periplasm] + Fe(III)hydroxamate [extracellular space] -> H+ [cytosol] + Fe(III)hydroxamate [periplasm]
   Genes: 222.273.peg.1504 and 222.273.peg.845 and 222.273.peg.1893

12. Copper transport out via proton antiport (CUt3)
   H+ [extracellular space] + Cu+ [cytosol] -> H+ [cytosol] + Cu+ [extracellular space]
   Genes: 222.273.peg.5876 and 222.273.peg.306 and 222.273.peg.1304

13. Tetradecenoate transport via facilitated irreversible diffusion (extracellular to periplasm) (TTDCEAtexi)
   Tetradecenoate (n-C14:1) [extracellular space] -> Tetradecenoate (n-C14:1) [periplasm]
   Genes: 222.273.peg.4369

14. Hexadecenoate transport via facilitated irreversible diffusion (extracellular to periplasm) (HDCEAtexi)
   Hexadecenoate (n-C16:1) [extracellular space] -> Hexadecenoate (n-C16:1) [periplasm]
   Genes: 222.273.peg.4369

15. Ferric 2,3-dihydroxybenzoylserine transport via ton system (extracellular) (FE3DHBZStonex)
   H+ [periplasm] + Ferric 2,3-dihydroxybenzoylserine [extracellular space] -> H+ [cytosol] + Ferric 2,3-dihydroxybenzoylserine [periplasm]
   Genes: (222.273.peg.1333 and 222.273.peg.1893) or (222.273.peg.1893 and 222.273.peg.431)

16. Ferroxamine transport via ton system (extracellular) (FEOXAMtonex)
   H+ [periplasm] + Generic ferrioxamine-Fe-III [extracellular space] -> H+ [cytosol] + Generic ferrioxamine-Fe-III [periplasm]
   Genes: 222.273.peg.1504 and 222.273.peg.845

17. Chloramphenicol transport via TolC system (CMtpp)
   H+ [periplasm] + Chloramphenicol [periplasm] -> H+ [cytosol] + Chloramphenicol [extracellular space]
   Genes: 222.273.peg.2543 and 222.273.peg.535 and 222.273.peg.2544

18. Fusidic acid transport via TolC system (FUSAtpp)
   Fusidic acid [periplasm] + H+ [periplasm] -> H+ [cytosol] + Fusidic acid [extracellular space]
   Genes: 222.273.peg.2543 and 222.273.peg.535 and 222.273.peg.2544

19. Minocycline transport via TolC system (MINCYCtpp)
   H+ [periplasm] + Minocycline [periplasm] -> H+ [cytosol] + Minocycline [extracellular space]
   Genes: 222.273.peg.2543 and 222.273.peg.535 and 222.273.peg.2544

20. Doxorubicin transport via TolC system (DOXRBCNtpp)
   H+ [periplasm] + Doxorubicin [periplasm] -> H+ [cytosol] + Doxorubicin [extracellular space]
   Genes: 222.273.peg.2543 and 222.273.peg.535 and 222.273.peg.2544

21. Tetracycline transport via TolC system (TTRCYCtpp)
   H+ [periplasm] + Tetracycline [periplasm] -> H+ [cytosol] + Tetracycline [extracellular space]
   Genes: 222.273.peg.2543 and 222.273.peg.535 and 222.273.peg.2544

22. Cob(1)alamin transport via ton system (extermal) (CBL1tonex)
   H+ [periplasm] + Cob(I)alamin [extracellular space] -> H+ [cytosol] + Cob(I)alamin [periplasm]
   Genes: 222.273.peg.845 and 222.273.peg.1893

23. Cobinamide transport via ton system (extermal) (CBItonex)
   H+ [periplasm] + Cobinamide [extracellular space] -> H+ [cytosol] + Cobinamide [periplasm]
   Genes: 222.273.peg.845 and 222.273.peg.1893

24. 1-O-methyl-Beta-D-glucuronate via diffusion (extracellular) (METGLCURtex)
   1-O-methyl-Beta-D-glucuronate [extracellular space] <-> 1-O-methyl-Beta-D-glucuronate [periplasm]

25. Adenosylcobalimin transport via ton system (extermal) (ADOCBLtonex)
   Adenosylcobalamin [extracellular space] + H+ [periplasm] -> H+ [cytosol] + Adenosylcobalamin [periplasm]
   Genes: 222.273.peg.845 and 222.273.peg.1893

26. Rifampin transport via diffusion (extracellular to periplasm) (RFAMPtex)
   Rifampin [extracellular space] <-> Rifampin [periplasm]
   Genes: none (spontaneous)

27. Rifampin transport via TolC system (RFAMPtpp)
   H+ [periplasm] + Rifampin [periplasm] -> H+ [cytosol] + Rifampin [extracellular space]
   Genes: 222.273.peg.2543 and 222.273.peg.535 and 222.273.peg.2544

28. Novobiocin transport via TolC system (NOVBCNtpp)
   Novobiocin [periplasm] + H+ [periplasm] -> Novobiocin [extracellular space] + H+ [cytosol]
   Genes: 222.273.peg.2543 and 222.273.peg.535 and 222.273.peg.2544

29. Novobiocin transport via diffusion (extracellular to periplasm) (NOVBCNtex)
   Novobiocin [extracellular space] <-> Novobiocin [periplasm]
   Genes: none (spontaneous)